328813.0 (lanl/friendlyNets): Pentose phosphate pathway
Organism: Alistipes onderdonkii
9 reactions and 10 genes.
The model file names no subsystems; reactions are grouped by the subsystem or pathway that their identifiers have in BiGG, VMH, KEGG or MetaCyc, so a group may be only a fragment of its pathway.

- D-Ribose + ATP -> ADP + H+ + ribose-5-phosphate in the cytosol. ATP:D-ribose 5-phosphotransferase (EC 2.7.1.15), encoded by WP_022331800.1 or WP_022333874.1.
- ribose-5-phosphate <-> D-Ribulose5-phosphate in the cytosol. D-ribose-5-phosphate aldose-ketose-isomerase (EC 5.3.1.6), encoded by WP_018695260.1.
- D-Ribulose5-phosphate <-> D-Xylulose5-phosphate in the cytosol. D-Ribulose-5-phosphate 3-epimerase (EC 5.1.3.1), encoded by WP_018695290.1.
- Glyceraldehyde3-phosphate + Sedoheptulose7-phosphate <-> ribose-5-phosphate + D-Xylulose5-phosphate in the cytosol. Sedoheptulose-7-phosphate:D-glyceraldehyde-3-phosphate glycolaldehyde transferase (EC 2.2.1.1), encoded by WP_018694812.1.
- ATP + ribose-5-phosphate <-> AMP + H+ + PRPP in the cytosol. ATP:D-ribose-5-phosphate diphosphotransferase (EC 2.7.6.1), encoded by WP_018696943.1.
- deoxyribose-5-phosphate <-> Acetaldehyde + Glyceraldehyde3-phosphate in the cytosol. 2-deoxy-D-ribose-5-phosphate acetaldehyde-lyase (D-glyceraldehyde-3-phosphate-forming) (EC 4.1.2.4), encoded by WP_055202252.1.
- Sedoheptulose7-phosphate + Glyceraldehyde3-phosphate <-> D-fructose-6-phosphate + D-Erythrose4-phosphate in the cytosol. sedoheptulose-7-phosphate:D-glyceraldehyde-3-phosphate glyceronetransferase (EC 2.2.1.2), encoded by WP_141405484.1 or WP_141405542.1 or WP_055203884.1.
- Glyceraldehyde3-phosphate + Sedoheptulose7-phosphate -> 6-O-phosphonato-beta-D-fructofuranose + D-Erythrose4-phosphate in the cytosol. TRANSALDOL-RXN (EC 2.2.1.2), no gene assigned.
- ADP + H+ + deoxyribose-5-phosphate <-> Thyminose + ATP in the cytosol. Deoxyribokinase (EC 2.7.1.15), encoded by WP_022331800.1 or WP_022333874.1.

Genes: WP_018695260.1, WP_022331800.1, WP_022333874.1, WP_018695290.1, WP_141405484.1, WP_141405542.1, WP_055203884.1, WP_055202252.1, WP_018696943.1, WP_018694812.1